One subsystem of 1496.5998.PATRIC.KEGGprot.bhi (csbl/cdifficile_diet_interactions), a genome-scale metabolic model of an organism or community that the file does not name: 4 reactions and 9 genes.
The model file names no subsystems; reactions are grouped by the subsystem or pathway that their identifiers have in BiGG, VMH, KEGG or MetaCyc, so a group may be only a fragment of its pathway.
Gene identifiers with a prefix, such as pnp:IJ22_48610, appear to be sequence matches in KEGG and can belong to other species.

- 2-Hydroxymuconic semialdehyde + H2O => Formate + H+ + Oxopent-4-enoate in the cytosol. 2-Hydroxymuconate-Semialdehyde Formylhydrolase (EC 3.7.1.9), encoded by pnp:IJ22_48610.
- cis,cis-Muconate + H+ <=> (+)-Muconolactone in the cytosol. 2,5-Dihydro-5-oxofuran-2-acetate lyase (decyclizing) (EC 5.5.1.1), encoded by bkw:BkAM31D_16425.
- 4-Carboxymuconolactone + H+ => CO2 + 3-oxoadipate-enol-lactone in the cytosol. 4-Carboxymuconolactone carboxy-lyase (EC 4.1.1.44), encoded by mhu:Mhun_2735 or rsc:RCFBP_11121.
- 3-oxoadipate-enol-lactone + H2O <=> 3-Oxoadipate + H+ in the cytosol. 4-Carboxymethylbut-3-en-4-olide enol-lactonohydrolase (EC 3.1.1.24), encoded by hru:Halru_2066 or bcl:ABC1120 or plx:CW734_05815 or play:DNR44_016215 or fsu:Fisuc_1824.

Genes: pnp:IJ22_48610, hru:Halru_2066, bcl:ABC1120, plx:CW734_05815, play:DNR44_016215, fsu:Fisuc_1824, bkw:BkAM31D_16425, mhu:Mhun_2735, rsc:RCFBP_11121

Subsystem: Benzoate degradation